Path2Models BMID000000141980: Benzoxazinoid biosynthesis
Organism: Prevotella ruminicola (strain ATCC 19189 / JCM 8958 / 23)
1 reaction and 3 genes.
The model assigns no subsystems; reactions are grouped by the KEGG pathway of their KEGG reaction, so a group may be only a fragment of its pathway. Arrows are two-way because the pipeline did not curate directions.

reaction | equation | compartment | EC | gene rule | PMID
MNXR5141_i: (1S,2R)-1-C-(indol-3-yl)glycerol 3-phosphate D-glyceraldehyde-3-phosphate-lyase | indole + D-glyceraldehyde 3-phosphate <-> (1S,2R)-1-C-(indol-3-yl)glycerol 3-phosphate(2-) | intracellular | 4.1.2.8, 4.2.1.20 | trpA or MetaCyc_GHX6_1405_MONOMER or MetaCyc_GHX6_1411_MONOMER | -

Genes: trpA, MetaCyc_GHX6_1405_MONOMER, MetaCyc_GHX6_1411_MONOMER